# Nucleotide metabolism - Strongylocentrotus purpuratus (purple sea urchin)
KEGG pathway spu01232
Organism: Strongylocentrotus purpuratus (purple sea urchin) (Eukaryotes > Animals > other Deuterostomes > Echinoderms)
Projected from a reference pathway through KEGG orthologs, so not all of it need apply to this organism.
Class: Pathway map

## Deoxyribonucleotide biosynthesis, ADP/GDP/CDP/UDP => dATP/dGTP/dCTP/dUTP (module M00053, complete in this genome)
1) ADP => dADP. dADP + Thioredoxin disulfide + H2O <=> Thioredoxin + ADP (R02017, EC 1.17.4.1). Catalysed by ribonucleoside-diphosphate reductase subunit M1: rrm1 (581431); ribonucleoside-diphosphate reductase subunit M2: 577596, 594140.
2) dADP <=> dATP. ATP + dADP <=> ADP + dATP (R01137, EC 2.7.4.6). Catalysed by nucleoside-diphosphate kinase: 105438171, nme6 (583346), nme7 (590350), 594617; adenylate/nucleoside-diphosphate kinase: ak9 (588475).
3) New starting compound: GDP => dGDP. dGDP + Thioredoxin disulfide + H2O <=> GDP + Thioredoxin (R02019, EC 1.17.4.1). Catalysed by ribonucleoside-diphosphate reductase subunit M1: rrm1; ribonucleoside-diphosphate reductase subunit M2: 577596, 594140.
4) dGDP <=> dGTP. ATP + dGDP <=> ADP + dGTP (R01857, EC 2.7.4.6). Catalysed by nucleoside-diphosphate kinase: 105438171, nme6, nme7, 594617; adenylate/nucleoside-diphosphate kinase: ak9.
5) New starting compound: CDP => dCDP. dCDP + Thioredoxin disulfide + H2O <=> Thioredoxin + CDP (R02024, EC 1.17.4.1). Catalysed by ribonucleoside-diphosphate reductase subunit M1: rrm1; ribonucleoside-diphosphate reductase subunit M2: 577596, 594140.
6) dCDP <=> dCTP. ATP + dCDP <=> ADP + dCTP (R02326, EC 2.7.4.6). Catalysed by nucleoside-diphosphate kinase: 105438171, nme6, nme7, 594617; adenylate/nucleoside-diphosphate kinase: ak9.
7) New starting compound: UDP <=> dUDP. dUDP + Thioredoxin disulfide + H2O <=> Thioredoxin + UDP (R02018, EC 1.17.4.1). Catalysed by ribonucleoside-diphosphate reductase subunit M1: rrm1; ribonucleoside-diphosphate reductase subunit M2: 577596, 594140.
8) dUDP <=> dUTP. ATP + dUDP <=> ADP + dUTP (R02331, EC 2.7.4.6). Catalysed by nucleoside-diphosphate kinase: 105438171, nme6, nme7, 594617; adenylate/nucleoside-diphosphate kinase: ak9.

## Adenine ribonucleotide degradation, AMP => Urate (module M00958, complete in this genome)
1) AMP => IMP. AMP + H2O <=> IMP + Ammonia (R00181, EC 3.5.4.6). Catalysed by AMP deaminase: ampd2 (587814).
2) IMP => Inosine. IMP + H2O <=> Inosine + Orthophosphate (R01126, EC 3.1.3.5). Catalysed by 5'-nucleotidase: 591937, nt5c2 (593129); 5'-nucleotidase: 105441125, 105442306, 590091, 753743.
3) From the substrate of step 1: AMP => Adenosine. AMP + H2O <=> Adenosine + Orthophosphate (R00183, EC 3.1.3.5). Catalysed by 5'-nucleotidase: 591937, nt5c2; 5'-nucleotidase: 105441125, 105442306, 590091, 753743.
4) Adenosine => Inosine. Adenosine + H2O <=> Inosine + Ammonia (R01560, EC 3.5.4.4). Catalysed by adenosine deaminase: 580201, 586781; adenosine deaminase CECR1: 100894124, 583310.
5) Inosine <=> Hypoxanthine. Inosine + Orthophosphate <=> Hypoxanthine + alpha-D-Ribose 1-phosphate (R01863, EC 2.4.2.1). Catalysed by purine-nucleoside phosphorylase: 578392, 585994.
6) Hypoxanthine => Xanthine. Hypoxanthine + NAD+ + H2O <=> Xanthine + NADH + H+ (R01768, EC 1.17.1.4). Catalysed by xanthine dehydrogenase/oxidase: 115918813, 576712, 585597, xdh (588814), 756453. Alternatively: Hypoxanthine + Oxygen + H2O <=> Xanthine + Hydrogen peroxide (R01769, EC 1.17.3.2). Catalysed by xanthine dehydrogenase/oxidase: 115918813, 576712, 585597, xdh, 756453.
7) Xanthine => Urate. Xanthine + NAD+ + H2O <=> Urate + NADH + H+ (R02103, EC 1.17.1.4). Catalysed by xanthine dehydrogenase/oxidase: 115918813, 576712, 585597, xdh, 756453. Alternatively: Xanthine + H2O + Oxygen <=> Urate + Hydrogen peroxide (R02107, EC 1.17.3.2). Catalysed by xanthine dehydrogenase/oxidase: 115918813, 576712, 585597, xdh, 756453.

## Pyrimidine deoxyribonucleotide biosynthesis, UDP => dTTP (module M00938, complete in this genome)
1) UDP <=> dUDP. Reaction R02018 (rrm1, 577596, 594140), as in step 7 of module M00053.
2) dUDP <=> dUTP. Reaction R02331 (105438171, nme6, nme7, 594617, ak9), as in step 8 of module M00053.
3) dUTP => dUMP. dUTP + H2O <=> dUMP + Diphosphate (R02100, EC 3.6.1.23). Catalysed by dUTP diphosphatase: 115919171, 574856.
4) dUMP => dTMP. dUMP + 5,10-Methylenetetrahydrofolate <=> Dihydrofolate + dTMP (R02101, EC 2.1.1.45). Catalysed by thymidylate synthase: tyms (593137).
5) dTMP => dTDP. ATP + dTMP <=> ADP + dTDP (R02094, EC 2.7.4.9). Catalysed by dTMP kinase: dtymk (584731).
6) dTDP <=> dTTP. ATP + dTDP <=> ADP + dTTP (R02093, EC 2.7.4.6). Catalysed by nucleoside-diphosphate kinase: 105438171, nme6, nme7, 594617; adenylate/nucleoside-diphosphate kinase: ak9.

## Adenine ribonucleotide biosynthesis, IMP => ADP,ATP (module M00049, complete in this genome)
1) IMP => N6-(1,2-Dicarboxyethyl)-AMP. GTP + IMP + L-Aspartate <=> GDP + Orthophosphate + N6-(1,2-Dicarboxyethyl)-AMP (R01135, EC 6.3.4.4). Catalysed by adenylosuccinate synthase: 582026.
2) N6-(1,2-Dicarboxyethyl)-AMP => AMP. N6-(1,2-Dicarboxyethyl)-AMP <=> Fumarate + AMP (R01083, EC 4.3.2.2). Catalysed by adenylosuccinate lyase: 115917983, 593658.
3) AMP <=> ADP. ATP + AMP <=> 2 ADP (R00127, EC 2.7.4.3). Catalysed by adenylate kinase: 115929143, ak7 (576252), ak8 (584538), 588348, 592650, 753458; adenylate kinase: ak6 (594469); adenylate/nucleoside-diphosphate kinase: ak9. Alternatively: Nucleoside triphosphate + AMP <=> NDP + ADP (R00333, EC 2.7.4.10). Catalysed by nucleoside-triphosphate--adenylate kinase: ak3 (583479).
4) ADP <=> ATP. ATP + NDP <=> ADP + Nucleoside triphosphate (R00331, EC 2.7.4.6). Catalysed by nucleoside-diphosphate kinase: 105438171, nme6, nme7, 594617; adenylate/nucleoside-diphosphate kinase: ak9.

## Guanine ribonucleotide biosynthesis, IMP => GDP,GTP (module M00050, complete in this genome)
1) IMP => Xanthosine 5'-phosphate. IMP + NAD+ + H2O <=> Xanthosine 5'-phosphate + NADH + H+ (R01130, EC 1.1.1.205). Catalysed by IMP dehydrogenase: 115919533, 752101.
2) Xanthosine 5'-phosphate => GMP. ATP + Xanthosine 5'-phosphate + Ammonia <=> AMP + Diphosphate + GMP (R01230, EC 6.3.5.2). Catalysed by GMP synthase (glutamine-hydrolysing): gmps (578500). Alternatively: ATP + Xanthosine 5'-phosphate + L-Glutamine + H2O <=> AMP + Diphosphate + GMP + L-Glutamate (R01231, EC 6.3.5.2). Catalysed by GMP synthase (glutamine-hydrolysing): gmps.
3) GMP <=> GDP. ATP + GMP <=> ADP + GDP (R00332, EC 2.7.4.8). Catalysed by guanylate kinase: guk1 (586667).
4) GDP <=> GTP. ATP + GDP <=> ADP + GTP (R00330, EC 2.7.4.6). Catalysed by nucleoside-diphosphate kinase: 105438171, nme6, nme7, 594617; adenylate/nucleoside-diphosphate kinase: ak9.

## Pyrimidine ribonucleotide biosynthesis, UMP => UDP/UTP,CDP/CTP (module M00052, complete in this genome)
1) UMP <=> UDP. ATP + UMP <=> ADP + UDP (R00158, EC 2.7.4.14). Catalysed by UMP-CMP kinase: cmpk1 (581681); UMP-CMP kinase 2, mitochondrial: 576049.
2) UDP <=> UTP. ATP + UDP <=> ADP + UTP (R00156, EC 2.7.4.6). Catalysed by nucleoside-diphosphate kinase: 105438171, nme6, nme7, 594617; adenylate/nucleoside-diphosphate kinase: ak9.
3) UTP => CTP. ATP + UTP + Ammonia <=> ADP + Orthophosphate + CTP (R00571, EC 6.3.4.2). Catalysed by CTP synthase: 575088. Alternatively: ATP + UTP + L-Glutamine + H2O <=> ADP + Orthophosphate + CTP + L-Glutamate (R00573, EC 6.3.4.2). Catalysed by CTP synthase: 575088.
4) CTP <=> CDP. ATP + CDP <=> ADP + CTP (R00570, EC 2.7.4.6). Catalysed by nucleoside-diphosphate kinase: 105438171, nme6, nme7, 594617; adenylate/nucleoside-diphosphate kinase: ak9.

## Guanine ribonucleotide degradation, GMP => Urate (module M00959, complete in this genome)
1) GMP => Guanosine. GMP + H2O <=> Guanosine + Orthophosphate (R01227, EC 3.1.3.5). Catalysed by 5'-nucleotidase: 591937, nt5c2; 5'-nucleotidase: 105441125, 105442306, 590091, 753743.
2) Guanosine <=> Guanine. Guanosine + Orthophosphate <=> Guanine + alpha-D-Ribose 1-phosphate (R02147, EC 2.4.2.1). Catalysed by purine-nucleoside phosphorylase: 578392, 585994.
3) Guanine => Xanthine. Guanine + H2O <=> Xanthine + Ammonia (R01676, EC 3.5.4.3). Catalysed by guanine deaminase: gda (100888431).
4) Xanthine => Urate. Reaction R02103 (115918813, 576712, 585597, xdh, 756453), as in step 7 of module M00958. Alternatively: Reaction R02107 (115918813, 576712, 585597, xdh, 756453), as in step 7 of module M00958.

## Further reactions
  Adenine <=> AMP. AMP + Diphosphate <=> Adenine + 5-Phospho-alpha-D-ribose 1-diphosphate (R00190, EC 2.4.2.7). Catalysed by adenine phosphoribosyltransferase: aprt (583890).
  Hypoxanthine => IMP. IMP + Diphosphate <=> Hypoxanthine + 5-Phospho-alpha-D-ribose 1-diphosphate (R01132, EC 2.4.2.8). Catalysed by hypoxanthine phosphoribosyltransferase: hprt1 (584371).
  GDP => GMP. GDP + H2O <=> GMP + Orthophosphate (R00328, EC 3.6.1.6). Catalysed by ectonucleoside triphosphate diphosphohydrolase 5/6: 576801; soluble calcium-activated nucleotidase 1: cant1 (587808); ectonucleoside triphosphate diphosphohydrolase 4: 115918638, 580175.
  GMP => IMP. IMP + Ammonia + NADP+ <=> GMP + NADPH + H+ (R01134, EC 1.7.1.7). Catalysed by GMP reductase: 754448.
  dGMP => Deoxyguanosine. dGMP + H2O <=> Deoxyguanosine + Orthophosphate (R01968, EC 3.1.3.5, 3.1.3.89). Catalysed by 5'-nucleotidase: 591937, nt5c2; 5'-deoxynucleotidase: hddc2 (100889292); 5'-nucleotidase: 105441125, 105442306, 590091, 753743.
  Deoxyguanosine <=> Guanine. Deoxyguanosine + Orthophosphate <=> Guanine + 2-Deoxy-D-ribose 1-phosphate (R01969, EC 2.4.2.1). Catalysed by purine-nucleoside phosphorylase: 578392, 585994.
  Guanine => GMP. GMP + Diphosphate <=> Guanine + 5-Phospho-alpha-D-ribose 1-diphosphate (R01229, EC 2.4.2.8). Catalysed by hypoxanthine phosphoribosyltransferase: hprt1.
  dGMP <=> dGDP. ATP + dGMP <=> ADP + dGDP (R02090, EC 2.7.4.8). Catalysed by guanylate kinase: guk1.
  UMP => Uridine. UMP + H2O <=> Uridine + Orthophosphate (R00963, EC 3.1.3.5). Catalysed by 5'-nucleotidase: 591937, nt5c2; 5'-nucleotidase: 105441125, 105442306, 590091, 753743.
  Uridine => UMP. ATP + Uridine <=> ADP + UMP (R00964, EC 2.7.1.48). Catalysed by uridine kinase: uckl1 (583574), 588945.
  Uridine => UMP. GTP + Uridine <=> GDP + UMP (R00968, EC 2.7.1.48). Catalysed by uridine kinase: uckl1, 588945.
  Uridine <=> Uracil. Uridine + Orthophosphate <=> Uracil + alpha-D-Ribose 1-phosphate (R01876, EC 2.4.2.3). Catalysed by uridine phosphorylase: 115917959, 583868.
  CMP => Cytidine. CMP + H2O <=> Cytidine + Orthophosphate (R00511, EC 3.1.3.5, 3.1.3.91). Catalysed by 5'-nucleotidase: 591937, nt5c2; 5'-nucleotidase: 105441125, 105442306, 590091, 753743; 7-methylguanosine nucleotidase: 576495.
  Cytidine => CMP. ATP + Cytidine <=> ADP + CMP (R00513, EC 2.7.1.48). Catalysed by uridine kinase: uckl1, 588945.
  CMP <=> CDP. ATP + CMP <=> ADP + CDP (R00512, EC 2.7.4.14). Catalysed by UMP-CMP kinase: cmpk1; UMP-CMP kinase 2, mitochondrial: 576049.
  Cytidine => CMP. GTP + Cytidine <=> GDP + CMP (R00517, EC 2.7.1.48). Catalysed by uridine kinase: uckl1, 588945.
  Cytidine => Uridine. Cytidine + H2O <=> Uridine + Ammonia (R01878, EC 3.5.4.5). Catalysed by cytidine deaminase: cda (580762).
  dCTP => dCMP. dCTP + H2O <=> dCMP + Diphosphate (R01668, EC 3.6.1.12). Catalysed by dCTP diphosphatase: dctpp1 (574993).
  dCMP => dUMP. dCMP + H2O <=> dUMP + Ammonia (R01663, EC 3.5.4.12). Catalysed by dCMP deaminase: 115922182, 575919, 580835.
  dUMP => dUDP. ATP + dUMP <=> ADP + dUDP (R02098, EC 2.7.4.9). Catalysed by dTMP kinase: dtymk.
  dUMP => Deoxyuridine. dUMP + H2O <=> Deoxyuridine + Orthophosphate (R02102, EC 3.1.3.5, 3.1.3.89). Catalysed by 5'-nucleotidase: 591937, nt5c2; 5'-deoxynucleotidase: hddc2; 5'-nucleotidase: 105441125, 105442306, 590091, 753743.
  Deoxyuridine => dUMP. ATP + Deoxyuridine <=> ADP + dUMP (R02099, EC 2.7.1.21). Catalysed by thymidine kinase: tk1 (579588), tk2 (583951).
  dCMP => Deoxycytidine. dCMP + H2O <=> Deoxycytidine + Orthophosphate (R01664, EC 3.1.3.5, 3.1.3.89). Catalysed by 5'-nucleotidase: 591937, nt5c2; 5'-deoxynucleotidase: hddc2; 5'-nucleotidase: 105441125, 105442306, 590091, 753743.
  dCMP <=> dCDP. ATP + dCMP <=> ADP + dCDP (R01665, EC 2.7.4.14). Catalysed by UMP-CMP kinase: cmpk1; UMP-CMP kinase 2, mitochondrial: 576049.
  Deoxycytidine => Deoxyuridine. Deoxycytidine + H2O <=> Deoxyuridine + Ammonia (R02485, EC 3.5.4.5). Catalysed by cytidine deaminase: cda.
  dTMP => Thymidine. dTMP + H2O <=> Thymidine + Orthophosphate (R01569, EC 3.1.3.5, 3.1.3.89). Catalysed by 5'-nucleotidase: 591937, nt5c2; 5'-deoxynucleotidase: hddc2; 5'-nucleotidase: 105441125, 105442306, 590091, 753743.
  Thymidine => dTMP. ATP + Thymidine <=> ADP + dTMP (R01567, EC 2.7.1.21). Catalysed by thymidine kinase: tk1, tk2.
  Thymidine <=> Thymine. Thymidine + Orthophosphate <=> Thymine + 2-Deoxy-D-ribose 1-phosphate (R01570, EC 2.4.2.4). Catalysed by thymidine phosphorylase: tymp (592241).
  dTTP => dTMP. dTTP + H2O <=> dTMP + Diphosphate (R11323, EC 3.6.1.9). Catalysed by ectonucleotide pyrophosphatase/phosphodiesterase family member 1/3: 579858, 591232.
  Adenosine <=> AMP. ATP + Adenosine <=> ADP + AMP (R00185, EC 2.7.1.20). Catalysed by adenosine kinase: adk (580959), 764505.
  Adenosine <=> Adenine. Adenosine + Orthophosphate <=> Adenine + alpha-D-Ribose 1-phosphate (R01561, EC 2.4.2.1). Catalysed by purine-nucleoside phosphorylase: 578392, 585994.
  Xanthine => Xanthosine 5'-phosphate. Xanthosine 5'-phosphate + Diphosphate <=> Xanthine + 5-Phospho-alpha-D-ribose 1-diphosphate (R02142, EC 2.4.2.8). Catalysed by hypoxanthine phosphoribosyltransferase: hprt1.
  Xanthosine 5'-phosphate => Xanthosine. Xanthosine 5'-phosphate + H2O <=> Xanthosine + Orthophosphate (R02719, EC 3.1.3.5). Catalysed by 5'-nucleotidase: 591937, nt5c2; 5'-nucleotidase: 105441125, 105442306, 590091, 753743.
  Xanthosine <=> Xanthine. Xanthosine + Orthophosphate <=> Xanthine + alpha-D-Ribose 1-phosphate (R02297, EC 2.4.2.1). Catalysed by purine-nucleoside phosphorylase: 578392, 585994.
  ATP => ADP. ATP + H2O <=> ADP + Orthophosphate (R00086, EC 3.6.1.15). Catalysed by nucleoside-triphosphatase: ntpcr (592174).
  ATP => AMP. ATP + H2O <=> AMP + Diphosphate (R00087, EC 3.6.1.9). Catalysed by ectonucleotide pyrophosphatase/phosphodiesterase family member 1/3: 579858, 591232.
  GTP => GMP. GTP + H2O <=> GMP + Diphosphate (R00426, EC 3.6.1.9). Catalysed by ectonucleotide pyrophosphatase/phosphodiesterase family member 1/3: 579858, 591232.
  UTP => UMP. UTP + H2O <=> UMP + Diphosphate (R00662, EC 3.6.1.9). Catalysed by ectonucleotide pyrophosphatase/phosphodiesterase family member 1/3: 579858, 591232.
  CTP => CMP. CTP + H2O <=> CMP + Diphosphate (R00515, EC 3.6.1.9). Catalysed by ectonucleotide pyrophosphatase/phosphodiesterase family member 1/3: 579858, 591232.
  XTP => Xanthosine 5'-phosphate. XTP + H2O <=> Xanthosine 5'-phosphate + Diphosphate (R02720, EC 3.6.1.66). Catalysed by XTP/dITP diphosphohydrolase: itpa (583647).
  dIDP <=> dITP. ATP + dIDP <=> ADP + dITP (R03530, EC 2.7.4.6). Catalysed by nucleoside-diphosphate kinase: 105438171, nme6, nme7, 594617; adenylate/nucleoside-diphosphate kinase: ak9.
  dITP => 2'-Deoxyinosine 5'-phosphate. dITP + H2O <=> 2'-Deoxyinosine 5'-phosphate + Diphosphate (R03531, EC 3.6.1.66). Catalysed by XTP/dITP diphosphohydrolase: itpa.
  2'-Deoxyinosine 5'-phosphate => Deoxyinosine. 2'-Deoxyinosine 5'-phosphate + H2O <=> Deoxyinosine + Orthophosphate (R12958, EC 3.1.3.5, 3.1.3.89). Catalysed by 5'-nucleotidase: 591937, nt5c2; 5'-deoxynucleotidase: hddc2; 5'-nucleotidase: 105441125, 105442306, 590091, 753743.
  Deoxyinosine <=> Hypoxanthine. Deoxyinosine + Orthophosphate <=> Hypoxanthine + 2-Deoxy-D-ribose 1-phosphate (R02748, EC 2.4.2.1). Catalysed by purine-nucleoside phosphorylase: 578392, 585994.
  IDP <=> ITP. ATP + IDP <=> ADP + ITP (R00722, EC 2.7.4.6). Catalysed by nucleoside-diphosphate kinase: 105438171, nme6, nme7, 594617; adenylate/nucleoside-diphosphate kinase: ak9.
  IDP => IMP. IDP + H2O <=> IMP + Orthophosphate (R00961, EC 3.6.1.6). Catalysed by ectonucleoside triphosphate diphosphohydrolase 5/6: 576801; soluble calcium-activated nucleotidase 1: cant1; ectonucleoside triphosphate diphosphohydrolase 4: 115918638, 580175.
  dAMP <=> dADP. ATP + dAMP <=> ADP + dADP (R01547, EC 2.7.4.3). Catalysed by adenylate kinase: 115929143, ak7, ak8, 588348, 592650, 753458; adenylate kinase: ak6; adenylate/nucleoside-diphosphate kinase: ak9.
  dAMP => Deoxyadenosine. dAMP + H2O <=> Deoxyadenosine + Orthophosphate (R02088, EC 3.1.3.5, 3.1.3.89). Catalysed by 5'-nucleotidase: 591937, nt5c2; 5'-deoxynucleotidase: hddc2; 5'-nucleotidase: 105441125, 105442306, 590091, 753743.
  Deoxyadenosine => Deoxyinosine. Deoxyadenosine + H2O <=> Deoxyinosine + Ammonia (R02556, EC 3.5.4.4). Catalysed by adenosine deaminase: 580201, 586781; adenosine deaminase CECR1: 100894124, 583310.
  Deoxyadenosine <=> Adenine. Deoxyadenosine + Orthophosphate <=> Adenine + 2-Deoxy-D-ribose 1-phosphate (R02557, EC 2.4.2.1). Catalysed by purine-nucleoside phosphorylase: 578392, 585994.

## Modules complete in this genome
  Adenine ribonucleotide biosynthesis, IMP => ADP,ATP (M00049)
  Guanine ribonucleotide biosynthesis, IMP => GDP,GTP (M00050)
  Pyrimidine ribonucleotide biosynthesis, UMP => UDP/UTP,CDP/CTP (M00052)
  Deoxyribonucleotide biosynthesis, ADP/GDP/CDP/UDP => dATP/dGTP/dCTP/dUTP (M00053)
  Pyrimidine deoxyribonucleotide biosynthesis, UDP => dTTP (M00938)
  Guanine ribonucleotide degradation, GMP => Urate (M00959)
  Adenine ribonucleotide degradation, AMP => Urate (M00958)
